Carbohydrates and related molecules in an organism or community that the file does not name
Subsystem of 1334_or_mb1_mdr_rdr_dp_mb2_lib_bz_fix (JorgeAEP/JorgeEspejel_MasterThesis), a genome-scale metabolic model of an organism or community that the file does not name. It holds 14 reactions and 13 genes.
The model file names no subsystems; reactions are grouped by the subsystem or pathway that their identifiers have in BiGG, VMH, KEGG or MetaCyc, so a group may be only a fragment of its pathway.

1. Aldehyde dehydrogenase  propanal  NAD
   H2O + NAD+ + Propanal => 2 H+ + NADH + Propionate (n-C3:0)  (cytosol)
   Genes: BIPGIN_04288 or BIPGIN_04316

2. Aldehyde dehydrogenase  aminoacetaldehyde  NAD
   H2O + NAD+ + Aminoacetaldehyde C2H5NO => Glycine + 2 H+ + NADH  (cytosol)
   Genes: BIPGIN_04288 or BIPGIN_04316

3. Aldehyde dehydrogenase  methylmalonate semialdehyde  NAD
   H2O + S Methylmalonate semialdehyde + NAD+ => 2 H+ + Methylmalonate + NADH  (cytosol)
   Genes: BIPGIN_04288 or BIPGIN_04316

4. Aldehyde dehydrogenase  pentanal  NAD, EC 1.2.1.19, 1.2.1.24, 1.2.1.3
   H2O + NAD+ + Pentanal => 2 H+ + NADH + Pentanoate  (cytosol)
   Genes: BIPGIN_04288 or BIPGIN_04316

5. Aldehyde dehydrogenase  hexanal  NAD, EC 1.2.1.3, 1.2.1.36, 1.2.1.48, 1.2.1.5
   H2O + Hexanal + NAD+ => 2 H+ + Hexanoate (n-C6:0) + NADH  (cytosol)
   Genes: BIPGIN_04288 or BIPGIN_04316

6. Arabinose reductase, EC 1.1.1.2, 1.1.1.21
   L-Arabinose + H+ + NADPH <=> L Arabinitol + NADP+  (cytosol)
   Genes: BIPGIN_00691

7. Beta glucosidase  cellobiose, EC 3.2.1.21, 3.2.1.74
   Cellobiose + H2O => 2 D-Glucose  (extracellular space)
   Genes: BIPGIN_02850

8. 5 dehydro 4 deoxyglucarate dehydratase
   H+ + 5-Dehydro-4-deoxy-D-glucarate => 2 5 Dioxopentanoate + CO2 + H2O  (cytosol)
   Genes: BIPGIN_02463

9. FORAMD, EC 3.5.1.49
   Formamide + H2O => Formate + Ammonium  (cytosol)
   Genes: BIPGIN_04658

10. Gluconokinase, EC 2.7.1.12
   ATP + D Gluconate <=> 6-Phospho-D-gluconate + ADP + H+  (cytosol)

11. Inositol catabolic reactions  lumped
   2-Inosose + ATP => ADP + Dihydroxyacetone phosphate + 2 H+ + Malonate semialdehyde  (cytosol)
   Genes: BIPGIN_00684 and BIPGIN_00700 and BIPGIN_00702 and BIPGIN_01775

12. Alpha N arabinofuranosidase
   Alpha L Arabinan + 3 H2O => 3 L-Arabinose  (extracellular space)
   Genes: BIPGIN_01941

13. Maltodextrin glucosidase  dextrin
   Dextrin + 2 H2O => 2 D-Glucose  (cytosol)
   Genes: BIPGIN_00588

14. Tartrate decarboxylase, EC 4.1.1.73
   H+ + L-tartrate => CO2 + (R)-Glycerate  (cytosol)
   Genes: BIPGIN_03883